One subsystem of Alcanivorax-pacificus (paromita98/RECONSTRUCTION-OF-GENOME-SCALE-METABOLIC-MODEL), a genome-scale metabolic model of Isoalcanivorax pacificus: 13 reactions and 2 genes.

- H+ + O2 + NADH + Benzoate → NAD + cis-1,2-dihydroxybenzoate in the cytosol. benzoate 1,2-dioxygenase (EC 1.14.12.10), encoded by NZ_CP004387_1_1550390_1551664.
- NAD + cis-1,2-dihydroxybenzoate → CO2 + NADH + Catechol in the cytosol. (1R,6S)-1,6-dihydroxycyclohexa-2,4-diene-1-carboxylate:NAD+ oxidoreductase (decarboxylating) (EC 1.3.1.25, 1.3.1.55), encoded by NZ_CP004387_1_3035402_3036154.
- H+ + O2 + NADPH + Benzoate → NADP + cis-1,2-dihydroxybenzoate in the cytosol. rxn03898 (EC 1.14.12.10), encoded by NZ_CP004387_1_1550390_1551664.
- H+ + O2 + NADH + Benzoate → NAD + 1,2-Dihydroxycyclohexa-3,5-diene-1-carboxylate in the cytosol. benzoate,NADH:oxygen oxidoreductase (1,2-hydroxylating) (EC 1.14.12.10), encoded by NZ_CP004387_1_1550390_1551664.
- NAD + 1,2-Dihydroxycyclohexa-3,5-diene-1-carboxylate → CO2 + NADH + Catechol in the cytosol. 1,6-dihydroxycyclohexa-2,4-diene-1-carboxylate:NAD+ oxidoreductase (EC 1.3.1.25, 1.3.1.55), encoded by NZ_CP004387_1_3035402_3036154.
- H+ + O2 + NADH + 2-Fluorobenzoate → NAD + 2-Fluorocyclohexadiene-cis,cis-1,2-diol-1-carboxylate in the cytosol. 2-fluorobenzoate,NADH:oxygen oxidoreductase (1,2-hydroxylating) (EC 1.14.12.10), encoded by NZ_CP004387_1_1550390_1551664.
- H+ + O2 + NADH + 2-Fluorobenzoate → NAD + 6-Fluorocyclohexadiene-cis,cis-1,2-diol-1-carboxylate in the cytosol. 2-fluorobenzoate,NADH:oxygen oxidoreductase (1,2-hydroxylating) (EC 1.14.12.10), encoded by NZ_CP004387_1_1550390_1551664.
- H+ + O2 + NADH + 3-Fluorobenzoate → NAD + 3-Fluorocyclohexadiene-cis,cis-1,2-diol-1-carboxylate in the cytosol. 3-fluorobenzoate,NADH:oxygen oxidoreductase (1,2-hydroxylating) (EC 1.14.12.10), encoded by NZ_CP004387_1_1550390_1551664.
- NAD + 3-Fluorocyclohexadiene-cis,cis-1,2-diol-1-carboxylate ⇌ CO2 + NADH + 3-Fluorocatechol in the cytosol. 3-fluorocyclohexadiene-cis,cis-1,2-diol-1-carboxylate:NAD+oxidoreductase (decarboxylating) (EC 1.3.1.25, 1.3.1.55), encoded by NZ_CP004387_1_3035402_3036154.
- H+ + O2 + NADH + 3-Fluorobenzoate → NAD + 5-Fluorocyclohexadiene-cis,cis-1,2-diol-1-carboxylate in the cytosol. 3-fluorobenzoate,NADH:oxygen oxidoreductase (1,2-hydroxylating) (EC 1.14.12.10), encoded by NZ_CP004387_1_1550390_1551664.
- NAD + 5-Fluorocyclohexadiene-cis,cis-1,2-diol-1-carboxylate ⇌ CO2 + NADH + 4-Fluorocatechol in the cytosol. 5-Fluorocyclohexadiene-cis,cis-1,2-diol-1-carboxylate:NAD+oxidoreductase (decarboxylating) (EC 1.3.1.25, 1.3.1.55), encoded by NZ_CP004387_1_3035402_3036154.
- NAD + 4-Fluorocyclohexadiene-cis,cis-1,2-diol-1-carboxylate ⇌ CO2 + NADH + 4-Fluorocatechol in the cytosol. 4-fluorocyclohexadiene-cis,cis-1,2-diol-1-carboxylate:NAD+oxidoreductase (decarboxylating) (EC 1.3.1.25, 1.3.1.55), encoded by NZ_CP004387_1_3035402_3036154.
- H+ + O2 + NADH + 4-Fluorobenzoate → NAD + 4-Fluorocyclohexadiene-cis,cis-1,2-diol-1-carboxylate in the cytosol. 4-fluorobenzoate,NADH:oxygen oxidoreductase (1,2-hydroxylating) (EC 1.14.12.10), encoded by NZ_CP004387_1_1550390_1551664.

Genes: NZ_CP004387_1_3035402_3036154, NZ_CP004387_1_1550390_1551664

Subsystem: benzoate degradation I (aerobic)